AGORA2 Bacteroides nov ERR1022359: Alanine and aspartate metabolism
Organism: Bacteroides nov ERR1022359
7 reactions and 9 genes.

1. Alanine Racemase (ALAR), EC 5.1.1.1
   L-alanine ⇌ D-alanine  (cytosol)
   Genes: ERR1022359.contigs.RAST.CDS.2348

2. D-alanine--D-alanine ligase (EC 6.3.2.4) (ALAALA)
   2 D-alanine + ATP → ADP + D-Alanyl-D-alanine + H+ + phosphate  (cytosol)

3. Argininosuccinate Synthase (ARGSS), EC 6.3.4.5
   L-aspartate + ATP + L-citrulline → AMP + N(omega)-(L-Arginino)succinate + H+ + Diphosphate  (cytosol)
   Genes: ERR1022359.contigs.RAST.CDS.1026

4. Argininosuccinate Lyase (ARGSL), EC 4.3.2.1
   N(omega)-(L-Arginino)succinate ⇌ L-arginine + Fumarate  (cytosol)
   Genes: ERR1022359.contigs.RAST.CDS.1171

5. Asparagine Synthase (Glutamine-Hydrolysing) (ASNS1), EC 6.3.5.4
   L-aspartate + ATP + L-glutamine + H2O → AMP + L-asparagine + L-glutamate + H+ + Diphosphate  (cytosol)
   Genes: ERR1022359.contigs.RAST.CDS.117

6. Aspartate Transaminase (ASPTA), EC 2.6.1.1
   2-Oxoglutarate + L-aspartate ⇌ L-glutamate + Oxaloacetate  (cytosol)
   Genes: ERR1022359.contigs.RAST.CDS.1304 or ERR1022359.contigs.RAST.CDS.2037 or ERR1022359.contigs.RAST.CDS.2147 or ERR1022359.contigs.RAST.CDS.2192

7. asparagine synthetase (ASNS2), EC 6.3.1.1
   L-aspartate + ATP + Ammonium → AMP + L-asparagine + H+ + Diphosphate  (cytosol)
   Genes: ERR1022359.contigs.RAST.CDS.1318

Genes: ERR1022359.contigs.RAST.CDS.2348, ERR1022359.contigs.RAST.CDS.1171, ERR1022359.contigs.RAST.CDS.1026, ERR1022359.contigs.RAST.CDS.117, ERR1022359.contigs.RAST.CDS.1318, ERR1022359.contigs.RAST.CDS.1304, ERR1022359.contigs.RAST.CDS.2037, ERR1022359.contigs.RAST.CDS.2147, ERR1022359.contigs.RAST.CDS.2192